L-tyrosine degradation III in [Clostridium] innocuum
Subsystem of I46 (AGStecher/OMM12-Resource), a genome-scale metabolic model of [Clostridium] innocuum. It holds 20 reactions and 8 genes.

- 2-Oxoglutarate + L-Tryptophan ⇌ L-Glutamate + Indolepyruvate in the cytosol. L-Tryptophan:2-oxoglutarate aminotransferase (EC 2.6.1.1, 2.6.1.57, 2.6.1.27), encoded by QQR28024_1. KEGG R00684; MetaNetX MNXR104947.
- 2-Oxoglutarate + L-Phenylalanine ⇌ L-Glutamate + Phenylpyruvate in the cytosol. L-Phenylalanine:2-oxoglutarate aminotransferase (EC 2.6.1.1, 2.6.1.57, 2.6.1.27), encoded by QQR27330_1 or QQR28024_1. MetaNetX MNXR102631.
- 2-Oxoglutarate + 5-Hydroxy-L-tryptophan ⇌ L-Glutamate + 5-Hydroxyindolepyruvate in the cytosol. 5-Hydroxy-L-tryptophan:2-oxoglutarate aminotransferase (EC 2.6.1.1, 2.6.1.57, 2.6.1.27), encoded by QQR28024_1. MetaNetX MNXR107675.
- NAD + Ethanol ⇌ H+ + NADH + Acetaldehyde in the cytosol. Ethanol:NAD+ oxidoreductase (EC 1.1.1.1), encoded by QQR24470_1. KEGG R00754; MetaNetX MNXR95725.
- NAD + Glycerol ⇌ H+ + NADH + D-Glyceraldehyde in the cytosol. Glycerol:NAD+ oxidoreductase (EC 1.1.1.1), encoded by QQR24470_1 or QQR25932_1 or QQR27501_1 or QQR27619_1 or QQR27739_1 or QQR27803_1. KEGG R01036; MetaNetX MNXR95709.
- NAD + Retinol ⇌ H+ + NADH + Retinal in the cytosol. Retinol:NAD+ oxidoreductase (EC 1.1.1.1), encoded by QQR24470_1. KEGG R02124; MetaNetX MNXR103439.
- H+ + NADH + Propanal ⇌ NAD + Optal in the cytosol. Propane-1,3-diol:NAD+ 1-oxidoreductase (EC 1.1.1.1), encoded by QQR24470_1. KEGG R02377; MetaNetX MNXR95727.
- NAD + 2-phenylethanol ⇌ H+ + NADH + alpha-Tolualdehyde in the cytosol. Phenylethylalcohol:NAD+ oxidoreductase (EC 1.1.1.1), encoded by QQR24470_1. KEGG R02611; MetaNetX MNXR95722.
- NAD + Tyrosol ⇌ H+ + NADH + 4-Hydroxyphenylacetaldehyde in the cytosol. 4-Hydroxyphenylethanol:NAD+ oxidoreductase (EC 1.1.1.1), encoded by QQR24470_1. KEGG R04304; MetaNetX MNXR108795.
- NAD + 5beta-Cholestane-3alpha,7alpha,26-triol ⇌ H+ + NADH + 3alpha,7alpha-Dihydroxy-5beta-cholestan-26-al in the cytosol. rxn03282 (EC 1.1.1.1), encoded by QQR24470_1. KEGG R04805; MetaNetX MNXR109129.
- NAD + 3,4-Dihydroxyphenylethyleneglycol ⇌ H+ + NADH + 3,4-Dihydroxymandelaldehyde in the cytosol. 3,4-Dihydroxyphenylethyleneglycol:NAD+ oxidoreductase (EC 1.1.1.1), encoded by QQR24470_1. KEGG R04880; MetaNetX MNXR94833.
- NAD + Isoamyl alcohol ⇌ H+ + NADH + 3-Methylbutanal in the cytosol. 3-Methylbutanol:NAD(P) oxidoreductase (EC 1.1.1.1), encoded by QQR24470_1. MetaNetX MNXR95720.
- NAD + 1-Naphthalenemethanol ⇌ H+ + NADH + 1-Naphthaldehyde in the cytosol. 1-hydroxymethylnaphthalene:NAD+ oxidoreductase (EC 1.1.1.1), encoded by QQR24470_1. KEGG R06917; MetaNetX MNXR110642.
- NAD + (2-Naphthyl)methanol ⇌ H+ + NADH + 2-Naphthaldehyde in the cytosol. (2-naphthyl)methanol:NAD+ oxidoreductase (EC 1.1.1.1), encoded by QQR24470_1. KEGG R06927; MetaNetX MNXR110652.
- H+ + NADH + Chloral hydrate → H2O + NAD + Trichloroethanol in the cytosol. Trichloroethanol:NAD+ oxidoreductase (EC 1.1.1.1), encoded by QQR24470_1. KEGG R07105; MetaNetX MNXR110813.
- H+ + NADH + Aldophosphamide ⇌ NAD + Alcophosphamide in the cytosol. alcophosphamide:NAD+ oxidoreductase (EC 1.1.1.1), encoded by QQR24470_1. KEGG R08281; MetaNetX MNXR111836.
- NAD + 2-Phenyl-1,3-propanediol monocarbamate ⇌ H+ + NADH + 3-Carbamoyl-2-phenylpropionaldehyde in the cytosol. 2-phenyl-1,3-propanediol monocarbamate:NAD+ oxidoreductase (EC 1.1.1.1), encoded by QQR24470_1. KEGG R08306; MetaNetX MNXR111858.
- NAD + 4-Hydroxy-5-phenyltetrahydro-1,3-oxazin-2-one ⇌ H+ + NADH + 5-Phenyl-1,3-oxazinane-2,4-dione in the cytosol. 4-hydroxy-5-phenyltetrahydro-1,3-oxazin-2-one:NAD+ oxidoreductase (EC 1.1.1.1), encoded by QQR24470_1. KEGG R08310; MetaNetX MNXR111862.
- NAD + trans-3-Chloro-2-propene-1-ol ⇌ H+ + NADH + 3-Chloroallyl aldehyde in the cytosol. trans-3-Chloro-2-propene-1-ol:NAD+ oxidoreductase (EC 1.1.1.1), encoded by QQR24470_1. KEGG R05233; MetaNetX MNXR109409.
- NAD + cis-3-Chloro-2-propene-1-ol ⇌ H+ + NADH + cis-3-Chloroallyl aldehyde in the cytosol. cis-3-Chloro-2-propene-1-ol:NAD+ oxidoreductase (EC 1.1.1.1), encoded by QQR24470_1. KEGG R05234; MetaNetX MNXR109410.

Genes: QQR28024_1, QQR27330_1, QQR24470_1, QQR25932_1, QQR27501_1, QQR27619_1, QQR27739_1, QQR27803_1